One subsystem of iJN678_acetate (SBGlab/PROMICON), a genome-scale metabolic model of an organism or community that the file does not name: 3 reactions and 2 genes.
The model file names no subsystems; reactions are grouped by the subsystem or pathway that their identifiers have in BiGG, VMH, KEGG or MetaCyc, so a group may be only a fragment of its pathway.

1. 2C-methyl-D-erythritol 2,4 cyclodiphosphate dehydratase
   NADPH + 2-C-methyl-D-erythritol 2,4-cyclodiphosphate → H2O + NADP+ + 1-hydroxy-2-methyl-2-(E)-butenyl 4-diphosphate  (cytosol)
   Genes: SGL_RS07775

2. 1-hydroxy-2-methyl-2-(E)-butenyl 4-diphosphate reductase (dmpp), EC 1.17.1.2
   H+ + NADPH + 1-hydroxy-2-methyl-2-(E)-butenyl 4-diphosphate → H2O + NADP+ + Dimethylallyl diphosphate  (cytosol)
   Genes: SGL_RS13250

3. 1-hydroxy-2-methyl-2-(E)-butenyl 4-diphosphate reductase (ipdp), EC 1.17.1.2
   H+ + NADPH + 1-hydroxy-2-methyl-2-(E)-butenyl 4-diphosphate → H2O + NADP+ + Isopentenyl diphosphate  (cytosol)
   Genes: SGL_RS13250

Subsystem: Terpenoid backbone biosynthesis